One subsystem of Model Exported from COBRA Toolbox (emilpaulitz/PCM), a genome-scale metabolic model of an organism or community that the file does not name: 16 reactions and 19 genes.

reaction | equation | compartment | EC | gene rule | PMID
L-arogenate:NADP+ oxidoreductase | NADP+ + Arogenate => NADPH + CO2, carbon dioxide + L-Tyrosine | chloroplast | 1.3.1.78 | ATBay_0_1G24640 | -
prephenate hydro-lyase (decarboxylating; phenylpyruvate-forming) | H+, proton + Prephenate <=> H2O, water + CO2, carbon dioxide + Phenylpyruvate | chloroplast | 4.2.1.91, 4.2.1.51 | ATBay_0_1G17160 or ATBay_0_2G27310 or ATBay_0_3G16940 or ATBay_0_5G29330 | -
chorismate pyruvate-lyase (amino-accepting; anthranilate-forming) | Ammonia + Chorismate <=> H2O, water + Pyruvate + H+, proton + Anthranilate | chloroplast | 4.1.3.27 | ATBay_0_1G33090 | -
(1S,2R)-1-C-(indol-3-yl)glycerol 3-phosphate D-glyceraldehyde-3-phosphate-lyase | Indoleglycerol phosphate <=> 2 H+, proton + Glyceraldehyde 3-phosphate + Indole | chloroplast | 4.2.1.20, 4.1.2.8 | (ATBay_0_3G50450 and (ATBay_0_4G34100 or ATBay_0_5G53440)) or (ATBay_0_3G50450 and (ATBay_0_4G34100 or ATBay_0_5G53440)) | -
N-(5-Phospho-beta-D-ribosyl)anthranilate ketol-isomerase | 3 H+, proton + N-(5-Phospho-D-ribosyl)anthranilate => 1-(2-Carboxyphenylamino)-1-deoxy-D-ribulose 5-phosphate | chloroplast | 5.3.1.24 | ATBay_0_1G36430 or ATBay_0_5G14380 | -
1-(2-Carboxyphenylamino)-1-deoxy-D-ribulose-5-phosphate carboxy-lyase(cyclizing) | 1-(2-Carboxyphenylamino)-1-deoxy-D-ribulose 5-phosphate => H2O, water + CO2, carbon dioxide + Indoleglycerol phosphate | chloroplast | 4.1.1.48 | - | -
L-serine hydro-lyase [adding 1-C-(indol-3-yl)glycerol 3-phosphate; L-tryptophan and glyceraldehyde-3-phosphate-forming] | Serine + Indoleglycerol phosphate => H2O, water + L-Tryptophan + 2 H+, proton + Glyceraldehyde 3-phosphate | chloroplast | 4.2.1.20 | (ATBay_0_3G50450 and (ATBay_0_4G34100 or ATBay_0_5G53440)) or (ATBay_0_3G50450 and (ATBay_0_4G34100 or ATBay_0_5G53440)) | -
AGN dehydratase | H+, proton + Arogenate => H2O, water + CO2, carbon dioxide + Phenylalanine | chloroplast | 4.2.1.91 | ATBay_0_1G17160 or ATBay_0_2G27310 or ATBay_0_3G16940 or ATBay_0_5G29330 | -
L-Phenylalanine:2-oxoglutarate aminotransferase | alpha-Ketoglutarate, 2-Oxoglutarate + Phenylalanine <=> Glutamate + Phenylpyruvate | chloroplast | 2.6.1.1, 2.6.1.9 | ATBay_0_2G22120 or ATBay_0_4G38970 | -
L-arogenate:2-oxoglutarate aminotransferase | alpha-Ketoglutarate, 2-Oxoglutarate + Arogenate <=> Glutamate + Prephenate | chloroplast | 2.6.1.79 | ATBay_0_2G22120 | -
Chorismate pyruvatemutase | Chorismate <=> Prephenate | chloroplast | 5.4.99.5 | ATBay_0_3G38120 | -
prephenate:NADP+ oxidoreductase(decarboxylating) | NADP+ + H+, proton + Prephenate => NADPH + CO2, carbon dioxide + 3-(4-Hydroxyphenyl)pyruvate | chloroplast | 1.3.1.13 | - | -
L-arogenate:2-oxoglutarate aminotransferase | Oxaloacetate + Arogenate <=> Aspartate + Prephenate | chloroplast | 2.6.1.57, 2.6.1.78 | At2g22250 | -
L-serine hydro-lyase (adding indole; L-tryptophan-forming) | Serine + Indole => H2O, water + L-Tryptophan | chloroplast | 4.2.1.20 | (ATBay_0_3G50450 and (ATBay_0_4G34100 or ATBay_0_5G53440)) or (ATBay_0_3G50450 and (ATBay_0_4G34100 or ATBay_0_5G53440)) | -
N-(5-Phospho-D-ribosyl)anthranilate:pyrophosphate phosphoribosyl-transferase | Diphosphate, Pyrophosphate + N-(5-Phospho-D-ribosyl)anthranilate <=> Anthranilate + 5-Phosphoribosyl 1-pyrophosphate | chloroplast | 2.4.2.18 | ATBay_0_5G25590 | -
Chorismate pyruvate-lyase (amino-accepting) | Glutamine + Chorismate => Pyruvate + Glutamate + H+, proton + Anthranilate | chloroplast | 4.1.3.27 | (ATBay_0_1G33090 and ATBay_0_2G29070 and At3g55870 and ATBay_0_1G33090) or (ATBay_0_1G33090 and ATBay_0_2G29070 and At3g55870 and ATBay_0_1G33090) or (ATBay_0_1G33090 and ATBay_0_2G29070 and At3g55870 and ATBay_0_1G33090) or (ATBay_0_1G33090 and ATBay_0_2G29070 and ATBay_0_5G14500 and ATBay_0_1G33090) or (ATBay_0_1G33090 and ATBay_0_2G29070 and ATBay_0_5G14500 and ATBay_0_1G33090) or (ATBay_0_1G33090 and ATBay_0_2G29070 and ATBay_0_5G14500 and ATBay_0_1G33090) | -

Genes: ATBay_0_3G50450, ATBay_0_4G34100, ATBay_0_5G53440, ATBay_0_2G22120, ATBay_0_4G38970, ATBay_0_1G24640, ATBay_0_1G33090, ATBay_0_2G29070, At3g55870, ATBay_0_5G14500, ATBay_0_5G25590, ATBay_0_1G17160, ATBay_0_2G27310, ATBay_0_3G16940, ATBay_0_5G29330, ATBay_0_3G38120, ATBay_0_1G36430, ATBay_0_5G14380, At2g22250

Subsystem: Phenylalanine, tyrosine and tryptophan biosynthesis